Path2Models BMID000000140237: Glycolysis / Gluconeogenesis
Organism: Campylobacter jejuni subsp. jejuni serotype HS:41 (strain ICDCCJ07001)
24 reactions and 21 genes.
The model assigns no subsystems; reactions are grouped by the KEGG pathway of their KEGG reaction, so a group may be only a fragment of its pathway. Arrows are two-way because the pipeline did not curate directions.

1. D-fructose-1,6-bisphosphate D-glyceraldehyde-3-phosphate-lyase (glycerone-phosphate-forming) (MNXR2184_i), EC 4.1.2.13
   D-fructofuranose 1,6-bisphosphate(4-) <-> D-glyceraldehyde 3-phosphate + glycerone phosphate  (intracellular)
   Genes: ICDCCJ_544

2. D-glyceraldehyde-3-phosphate:NAD+ oxidoreductase (phosphorylating) (MNXR2549_i), EC 1.2.1.12, 1.2.1.13, 1.2.1.59
   H(+) + NADH(2-) + 3-phosphonato-D-glyceroyl phosphate(4-) <-> D-glyceraldehyde 3-phosphate + NAD(+) + phosphate  (intracellular)
   Genes: ICDCCJ_1334

3. D-glyceraldehyde-3-phosphate aldose-ketose-isomerase (MNXR5115_i), EC 5.3.1.1
   glycerone phosphate <-> D-glyceraldehyde 3-phosphate  (intracellular)
   Genes: ICDCCJ_1332

4. D-glyceraldehyde-3-phosphate:NADP+ oxidoreductase (phosphorylating) (MNXR2550_i), EC 1.2.1.13, 1.2.1.59
   H(+) + 3-phosphonato-D-glyceroyl phosphate(4-) + NADPH <-> NADP(+) + D-glyceraldehyde 3-phosphate + phosphate  (intracellular)
   Genes: ICDCCJ_1334

5. (S)-Lactate:NAD+ oxidoreductase (MNXR3215_i), EC 1.1.1.27
   H(+) + NADH(2-) + pyruvate <-> (S)-lactate + NAD(+)  (intracellular)
   Genes: ICDCCJ_1120

6. enzyme N6-(dihydrolipoyl)lysine:NAD+ oxidoreductase (MNXR60456_i), EC 1.8.1.4
   H(+) + NADH(2-) + Enzyme N6-(lipoyl)lysine <-> dihydrolipoylprotein + NAD(+)  (intracellular)
   Genes: ICDCCJ_482 or ICDCCJ_483 or ICDCCJ_484 or ICDCCJ_485

7. D-Fructose-1,6-bisphosphate 1-phosphohydrolase (MNXR39683_i), EC 3.1.3.11
   H2O + D-fructofuranose 1,6-bisphosphate(4-) <-> beta-D-fructofuranose 6-phosphate(2-) + phosphate  (intracellular)
   Genes: ICDCCJ_808

8. alpha-D-Glucose 6-phosphate ketol-isomerase (MNXR35757_i), EC 5.3.1.9
   beta-D-fructofuranose 6-phosphate(2-) <-> alpha-D-glucose 6-phosphate(2-)  (intracellular)
   Genes: ICDCCJ_1454

9. alpha-D-Glucose 1-phosphate 1,6-phosphomutase (MNXR34277_i), EC 5.4.2.10, 5.4.2.2, 5.4.2.5, 5.4.2.6, 5.4.2.8
   alpha-D-glucose 6-phosphate(2-) <-> alpha-D-glucose 1-phosphate(2-)  (intracellular)
   Genes: ICDCCJ_1338

10. alpha-D-Glucose 6-phosphate ketol-isomerase (MNXR6501_i), EC 5.1.3.15, 5.3.1.9
   alpha-D-glucose 6-phosphate(2-) <-> beta-D-glucose 6-phosphate(2-)  (intracellular)
   Genes: ICDCCJ_1454

11. D-glucose-6-phosphate aldose-ketose-isomerase (MNXR31472_i), EC 5.3.1.9
   beta-D-fructofuranose 6-phosphate(2-) <-> beta-D-glucose 6-phosphate(2-)  (intracellular)
   Genes: ICDCCJ_1454

12. ATP:D-fructose-6-phosphate 1-phosphotransferase (MNXR39694_i), EC 2.7.1.11
   H(+) + D-fructofuranose 1,6-bisphosphate(4-) + ADP <-> ATP + beta-D-fructofuranose 6-phosphate(2-)  (intracellular)
   Genes: ICDCCJ_808

13. ADP:D-fructose-6-phosphate 1-phosphotransferase (MNXR39702_i), EC 2.7.1.146
   H(+) + AMP + D-fructofuranose 1,6-bisphosphate(4-) <-> ADP + beta-D-fructofuranose 6-phosphate(2-)  (intracellular)
   Genes: ICDCCJ_808

14. ATP:3-phospho-D-glycerate 1-phosphotransferase (MNXR4189_i), EC 2.7.2.3
   3-phosphonato-D-glyceroyl phosphate(4-) + ADP <-> 3-phospho-D-glycerate + ATP  (intracellular)
   Genes: ICDCCJ_1333

15. 2-Phospho-D-glycerate 2,3-phosphomutase (MNXR4195_i), EC 5.4.2.1, 5.4.2.4
   3-phospho-D-glycerate <-> 2-phospho-D-glycerate  (intracellular)
   Genes: ICDCCJ_400

16. 2-phospho-D-glycerate hydro-lyase (phosphoenolpyruvate-forming) (MNXR1898_i), EC 4.2.1.11
   H2O + phosphoenolpyruvate <-> 2-phospho-D-glycerate  (intracellular)
   Genes: ICDCCJ_1584

17. ATP:pyruvate 2-O-phosphotransferase (MNXR4545_i), EC 2.7.1.40
   pyruvate + ATP <-> H(+) + ADP + phosphoenolpyruvate  (intracellular)
   Genes: ICDCCJ_359 or ICDCCJ_304

18. ATP:oxaloacetate carboxy-lyase (transphosphorylating;phosphoenolpyruvate-forming) (MNXR4383_i), EC 4.1.1.49
   CO(2) + ADP + phosphoenolpyruvate <-> ATP + oxaloacetate  (intracellular)
   Genes: ICDCCJ_884

19. GTP:oxaloacetate carboxy-lyase (adding GTP;phosphoenolpyruvate-forming) (MNXR55831_i), EC 4.1.1.32
   H(+) + oxaloacetate + GTP <-> CO(2) + GDP(2-) + phosphoenolpyruvate  (intracellular)
   Genes: ICDCCJ_884

20. pyruvate:thiamin diphosphate acetaldehydetransferase (decarboxylating) (MNXR59103_i), EC 1.2.4.1, 2.2.1.6, 4.1.1.1
   H(+) + H(+) + pyruvate + Thiamine diphosphate <-> CO(2) + 2-Hydroxyethyl-ThPP  (intracellular)
   Genes: ICDCCJ_522 or ICDCCJ_523

21. ITP:oxaloacetate carboxy-lyase (adding ITP; phosphoenolpyruvate-forming) (MNXR57656_i), EC 4.1.1.32, 4.1.1.49
   H(+) + CO(2) + phosphoenolpyruvate + IDP <-> ITP(3-) + oxaloacetate  (intracellular)
   Genes: ICDCCJ_884

22. pyruvate:ferredoxin 2-oxidoreductase (CoA-acetylating) (MNXR56605_i), EC 1.2.7.-, 1.2.7.1
   H(+) + CO(2) + reduced ferredoxin + acetyl-CoA(4-) <-> CoA + oxidized ferredoxin + pyruvate  (intracellular)
   Genes: ICDCCJ_1406

23. Acetate:CoA ligase (AMP-forming) (MNXR453_i), EC 6.2.1.1
   diphosphate(3-) + AMP + acetyl-CoA(4-) <-> CoA + acetate + ATP  (intracellular)
   Genes: ICDCCJ_1456

24. Acetate:CoA ligase (ADP-forming) (MNXR9724_i), EC 6.2.1.13
   CoA + acetate + ATP <-> acetyl-CoA(4-) + ADP + phosphate  (intracellular)
   Genes: ICDCCJ_1456